AGORA2 Bifidobacterium breve ERR2230051: genome-scale metabolic model of Bifidobacterium breve ERR2230051 (version 2.01)
AGORA2 reconstructs the metabolism of human-associated microbes: drafts from KBase/ModelSEED refined with the DEMETER pipeline (Heinken et al. 2023, PMID 36658342).

The model has 1087 reactions, 970 metabolites and 548 genes. Metabolites by compartment: cytosol 818, extracellular space 152.

Subsystems (reactions, genes):
- Exchange/demand reaction: 164, 103
- Transport, extracellular: 152, 84
- Glycerophospholipid metabolism: 110, 9
- Fatty acid synthesis: 97, 5
- Nucleotide interconversion: 38, 24
- Cell wall biosynthesis: 35, 15
- Glycolysis/gluconeogenesis: 23, 22
- Starch and sucrose metabolism: 23, 22
- Folate metabolism: 21, 12
- Valine, leucine, and isoleucine metabolism: 19, 10
- Ubiquinone and other terpenoid-quinone biosynthesis: 18, 0
- Methionine and cysteine metabolism: 18, 13
- Peptide metabolism: 18, 2
- Arginine and proline metabolism: 16, 15
- NAD metabolism: 16, 12
- Pentose phosphate pathway: 16, 17
- Vitamin B12 metabolism: 15, 0
- Aminosugar metabolism: 15, 17
- Pyruvate metabolism: 14, 13
- Citric acid cycle: 13, 6
- Glycine, serine, alanine, and threonine metabolism: 13, 13
- Terpenoid backbone biosynthesis: 13, 7
- Purine synthesis: 11, 10
- Thiamine metabolism: 11, 9
- Histidine metabolism: 11, 11
- Plant polysaccharide degradation: 11, 6
- Pyrimidine synthesis: 10, 18
- Phenylalanine metabolism: 10, 10
- Pyrimidine catabolism: 10, 4
- Fructose and mannose metabolism: 10, 5
- Vitamin B6 metabolism: 8, 6
- Lysine metabolism: 8, 5
- CoA synthesis: 7, 6
- Alanine and aspartate metabolism: 7, 11
- Heme synthesis: 7, 1
- Galactose metabolism: 7, 12
- Bile acid metabolism: 7, 0
- Pentose and glucuronate interconversions: 6, 6
- Urea cycle: 6, 3
- Tryptophan metabolism: 6, 5
- Vitamin B2 metabolism: 5, 6
- Glutamate metabolism: 5, 7
- Purine catabolism: 4, 7
- Propanoate metabolism: 4, 7
- Nucleotide salvage pathway: 4, 3
- Glutathione metabolism: 4, 2
- Glyoxylate and dicarboxylate metabolism: 4, 4
- Beta-alanine metabolism: 3, 1
- Reactions with no subsystem: 3, 6
- Cholesterol metabolism: 3, 1
- Tyrosine metabolism: 3, 9
- Inositol phosphate metabolism: 3, 1
- Unassigned: 3, 3
- Fatty acid oxidation: 2, 0
- Nucleotide sugar metabolism: 2, 2
- Lipopolysaccharide biosynthesis: 2, 3
- tRNA Charging: 2, 1
- Methane metabolism: 1, 1
- Butanoate metabolism: 1, 1
- Biotin metabolism: 1, 1
- Aminobenzoate degradation: 1, 1
- Tetrahydrobiopterin metabolism: 1, 1
- Miscellaneous: 1, 1
- Oxidative phosphorylation: 1, 1
- Lipoate metabolism: 1, 1
- ROS detoxification: 1, 1
- Others: 1, 1
- Sulfur metabolism: 1, 1